Cardiolipin Biosynthesis CL(20:4(5Z,8Z,11Z,14Z)/22:6(4Z,7Z,10Z,13Z,16Z,19Z)/22:6(4Z,7Z,10Z,13Z,16Z,19Z)/20:5(5Z,8Z,11Z,14Z,17Z)) (SMP0287328)

Organism: Homo sapiens
Category: Metabolite Pathway / Metabolic

Description:
Cardiolipin (CL) is an important component of the inner mitochondrial membrane where it constitutes about 20% of the total lipid composition. It is essential for the optimal function of numerous enzymes that are involved in mitochondrial energy metabolism (Wikipedia). Cardiolipin biosynthesis occurs mainly in the mitochondria, but there also exists an alternative synthesis route for CDP-diacylglycerol that takes place in the endoplasmic reticulum. This second route may supplement this pathway. All membrane-localized enzymes are coloured dark green in the image. First, dihydroxyacetone phosphate (or glycerone phosphate) from glycolysis is used by the cytosolic enzyme glycerol-3-phosphate dehydrogenase [NAD(+)] to synthesize sn-glycerol 3-phosphate. Second, the mitochondrial outer membrane enzyme glycerol-3-phosphate acyltransferase esterifies an acyl-group to the sn-1 position of sn-glycerol 3-phosphate to form 1-acyl-sn-glycerol 3-phosphate (lysophosphatidic acid or LPA). Third, the enzyme 1-acyl-sn-glycerol-3-phosphate acyltransferase converts LPA into phosphatidic acid (PA or 1,2-diacyl-sn-glycerol 3-phosphate) by esterifying an acyl-group to the sn-2 position of the glycerol backbone. PA is then transferred to the inner mitochondrial membrane to continue cardiolipin synthesis. Fourth, magnesium-dependent phosphatidate cytidylyltransferase catalyzes the conversion of PA into CDP-diacylglycerol. Fifth, CDP-diacylglycerol--glycerol-3-phosphate 3-phosphatidyltransferase synthesizes phosphatidylglycerophosphate (PGP). Sixth, phosphatidylglycerophosphatase and protein-tyrosine phosphatase dephosphorylates PGP to form phosphatidylglycerol (PG). Last, cardiolipin synthase catalyzes the synthesis of cardiolipin by transferring a phosphatidyl group from a second CDP-diacylglycerol to PG. It requires a divalent metal cation cofactor.

Proteins:
Glycerol-3-phosphate dehydrogenase [NAD(+)], cytoplasmic (GPD1, P21695); 1-Acyl-sn-glycerol-3-phosphate acyltransferase epsilon (AGPAT5, Q9NUQ2); Phosphatidate cytidylyltransferase 2 (CDS2, O95674); CDP-diacylglycerol--glycerol-3-phosphate 3-phosphatidyltransferase, mitochondrial (PGS1, Q32NB8); Phosphatidylglycerophosphatase and protein-tyrosine phosphatase 1 (PTPMT1, Q8WUK0); Cardiolipin synthase (CRLS1, Q9UJA2); Glycerol-3-phosphate acyltransferase

Genes in the diagram:
GPAM

Metabolites:
Arachidonyl-CoA; CDP-DG(20:4(5Z,8Z,11Z,14Z)/22:6(4Z,7Z,10Z,13Z,16Z,19Z)); Coenzyme A; Cytidine monophosphate; Cytidine triphosphate; Dihydroxyacetone phosphate; Docosahexaenoyl-CoA; Glycerol 3-phosphate; Hydrogen Ion; LysoPA(20:4(5Z,8Z,11Z,14Z)/0:0); NAD; NADH; PA(20:4(5Z,8Z,11Z,14Z)/22:6(4Z,7Z,10Z,13Z,16Z,19Z)); PG(16:0/16:0); PGP(20:4(5Z,8Z,11Z,14Z)/22:6(4Z,7Z,10Z,13Z,16Z,19Z)); Phosphate; Pyrophosphate; Water

Reactions among these elements:
1. Dihydroxyacetone phosphate + NADH => Glycerol 3-phosphate + NAD; enzyme: Glycerol-3-phosphate dehydrogenase [NAD(+)], cytoplasmic (GPD1)
2. Arachidonyl-CoA + Glycerol 3-phosphate => Coenzyme A + LysoPA(20:4(5Z,8Z,11Z,14Z)/0:0); enzyme: Glycerol-3-phosphate acyltransferase (GPAM)
3. LysoPA(20:4(5Z,8Z,11Z,14Z)/0:0) + Docosahexaenoyl-CoA => PA(20:4(5Z,8Z,11Z,14Z)/22:6(4Z,7Z,10Z,13Z,16Z,19Z)) + Coenzyme A; enzyme: 1-Acyl-sn-glycerol-3-phosphate acyltransferase epsilon (AGPAT5)
4. Cytidine triphosphate + PA(20:4(5Z,8Z,11Z,14Z)/22:6(4Z,7Z,10Z,13Z,16Z,19Z)) => Pyrophosphate + CDP-DG(20:4(5Z,8Z,11Z,14Z)/22:6(4Z,7Z,10Z,13Z,16Z,19Z)); enzyme: Phosphatidate cytidylyltransferase 2 (CDS2)
5. CDP-DG(20:4(5Z,8Z,11Z,14Z)/22:6(4Z,7Z,10Z,13Z,16Z,19Z)) + Glycerol 3-phosphate => PGP(20:4(5Z,8Z,11Z,14Z)/22:6(4Z,7Z,10Z,13Z,16Z,19Z)) + Cytidine monophosphate; enzyme: CDP-diacylglycerol--glycerol-3-phosphate 3-phosphatidyltransferase, mitochondrial (PGS1)

References:
PMID 16678169, PMID 21173190, PMID 22409430, PMID 18238778, PMID 24549054, PMID 7772607, PMID 14702039, PMID 17974005